Glycine, serine, alanine, and threonine metabolism in Yersinia enterocolitica subsp palearctica YE 150
Subsystem of AGORA2 Yersinia enterocolitica subsp palearctica YE 150, a genome-scale metabolic model of Yersinia enterocolitica subsp palearctica YE 150, version 2.01. It holds 23 reactions and 41 genes.

1. aspartate kinase, irreversible
   L-aspartate + ATP → 4-Phospho-L-aspartate + ADP  (cytosol)
   Genes: 1329366.3.2758.peg or 1329366.3.2795.peg or 1329366.3.3825.peg

2. aspartate-semialdehyde dehydrogenase, EC 1.2.1.11
   L-Aspartate 4-semialdehyde + NADP+ + phosphate ⇌ 4-Phospho-L-aspartate + H+ + NADPH  (cytosol)
   Genes: 1329366.3.178_2.peg or 1329366.3.3165_2.peg

3. choline dehydrogenase, EC 1.1.1.-, 1.1.1.1
   Choline + NAD+ → betaine aldehyde + H+ + NADH  (cytosol)
   Genes: WP_014609437.1 or (WP_005159767.1 or YE150_RS15040)

4. homoserine dehydrogenase (NADH), EC 1.1.1.3
   L-homoserine + NAD+ ⇌ L-Aspartate 4-semialdehyde + H+ + NADH  (cytosol)
   Genes: 1329366.3.2795_1.peg or 1329366.3.3825_1.peg

5. homoserine dehydrogenase (NADPH), EC 1.1.1.3
   L-homoserine + NADP+ ⇌ L-Aspartate 4-semialdehyde + H+ + NADPH  (cytosol)
   Genes: 1329366.3.2795.peg or 1329366.3.3825.peg

6. homoserine kinase, EC 2.7.1.39
   ATP + L-homoserine → ADP + H+ + O-phosphonato-L-homoserine(2-)  (cytosol)
   Genes: 1329366.3.3826_6.peg

7. Threonine Synthase, EC 4.2.3.1
   H2O + O-phosphonato-L-homoserine(2-) → phosphate + L-threonine  (cytosol)
   Genes: 1329366.3.3827.peg

8. Threonine aldolase
   L-threonine → Acetaldehyde + Glycine  (cytosol)
   Genes: 1329366.3.387.peg

9. glycine-cleavage complex, EC 1.4.4.2
   Glycine + H+ + Lipoylprotein → S-Aminomethyldihydrolipoylprotein + CO2  (cytosol)
   Genes: YE150_RS01710

10. glycine cleavage complex, EC 2.1.2.10
   S-Aminomethyldihydrolipoylprotein + 5,6,7,8-Tetrahydrofolate → Dihydrolipolprotein + 5,10-Methylenetetrahydrofolate + Ammonium  (cytosol)
   Genes: (YE150_RS01720 and YE150_RS01715) or (WP_005162140.1 or YE150_RS00020)

11. glycine-cleavage complex, EC 1.8.1.4
   Dihydrolipolprotein + NAD+ → H+ + Lipoylprotein + NADH  (cytosol)
   Genes: YE150_RS07395 or (YE150_RS01710 and YE150_RS01715) or (unknown gene and YE150_RS01715 and unknown gene) or WP_005158525.1

12. glycine C-acetyltransferase irreversible
   Acetyl-CoA + Glycine → L-2-amino-3-oxobutanoic acid + CoA  (cytosol)
   Genes: 1329366.3.2868_4.peg

13. L-threonine dehydrogenase, EC 1.1.1.103
   NAD+ + L-threonine → L-2-amino-3-oxobutanoic acid + H+ + NADH  (cytosol)
   Genes: 1329366.3.2867.peg

14. L-Threonine Deaminase, EC 4.3.1.19
   L-threonine → 2-Oxobutanoate + Ammonium  (cytosol)
   Genes: 1329366.3.2124_2.peg or 1329366.3.2995_2.peg or 1329366.3.3333_3.peg or 1329366.3.3564_2.peg

15. O-carbamoyl-L-serine ammonia-lyase (decarboxylating; pyruvate-forming)
   H2O + H+ + O-Carbamoyl-L-serine ⇌ CO2 + 2 Ammonium + Pyruvate  (cytosol)
   Genes: WP_005162898.1 or WP_005163643.1

16. serine-pyruvate aminotransferase, EC 2.6.1.51
   Pyruvate + L-serine ⇌ L-alanine + 3-hydroxypyruvate  (cytosol)
   Genes: YE150_RS10270 and YE150_RS10270

17. glycerate dehydrogenase, EC 1.1.1.29
   H+ + 3-hydroxypyruvate + NADH ⇌ D-glycerate + NAD+  (cytosol)
   Genes: (YE150_RS06305 or YE150_RS14405) or (YE150_RS14405 or YE150_RS06305) or (YE150_RS14405 or YE150_RS06305)

18. Glycerate dehydrogenase (NADP), EC 1.1.1.79, 1.1.1.81
   H+ + 3-hydroxypyruvate + NADPH ⇌ D-glycerate + NADP+  (cytosol)
   Genes: (YE150_RS14405 or YE150_RS06305) or (YE150_RS06305 or YE150_RS14405)

19. 3-Phospho-D-glycerateNAD+ 2-oxidoreductase, EC 1.1.1.95
   3-Phospho-D-glycerate + NAD+ ⇌ 3-phosphonatooxypyruvate(3-) + H+ + NADH  (cytosol)
   Genes: 1329366.3.1489.peg or 1329366.3.2298.peg or 1329366.3.239.peg

20. Phosphoserine Transaminase, EC 2.6.1.52
   3-phosphonatooxypyruvate(3-) + L-glutamate → 2-Oxoglutarate + O-Phospho-L-serine  (cytosol)
   Genes: 1329366.3.422_2.peg

21. Phosphoserine Phosphatase (L-Serine), EC 3.1.3.3
   H2O + O-Phospho-L-serine → phosphate + L-serine  (cytosol)
   Genes: 1329366.3.349_4.peg or 1329366.3.3804_4.peg or 1329366.3.4250_6.peg

22. L-Serine hydro-lyase (adding homocysteine)
   Hydrogen sulfide + L-serine → L-cysteine + H2O  (cytosol)
   Genes: WP_005161729.1 or YE150_RS18450

23. glycine hydroxymethyltransferase
   L-serine + 5,6,7,8-Tetrahydrofolate → Glycine + H2O + 5,10-Methylenetetrahydrofolate  (cytosol)
   Genes: 1329366.3.4269.peg